Cardiolipin Biosynthesis CL(14:0/16:0/18:0/18:1(11Z)) (PW009009)

Organism: Saccharomyces cerevisiae S288C
Source: YMDB

Metabolites:
Coenzyme A; Glycerol 3-phosphate; Pyrophosphate; LPA(16:0/0:0); Cytidine triphosphate; Palmityl-CoA; Dihydroxyacetone phosphate; Cytidine monophosphate; NADPH; NADP; hexadec-2-enoyl-CoA; palmitoyl-CoA; hydron; water; phosphate; PA(16:0/16:1(9Z)); CL(14:0/16:0/18:0/18:1(11Z)); 1-MLCL(0:0/14:0/16:0/18:0); 2-MLCL(14:0/16:0/18:0/0:0); CDP-DG(14:0/16:0); CDP-DG(18:0/18:1(11Z)); PA(14:0/16:0); PGP(14:0/16:0); PG(14:0/16:0); Glycerone phosphate